Organism: Mus musculus
Category: Metabolic

Summary
A triglyceride (TG, triacylglycerol, TAG, or triacylglyceride) is an ester derived from glycerol and three fatty acids. Triglycerides are the main constituents of body fat in humans and other animals, as well as vegetable fat. They are also present in the blood to enable the bidirectional transference of adipose fat and blood glucose from the liver, and are a major component of human skin oils (Wikipedia). De novo biosynthesis of triglycerides is also known as the phosphatidic acid pathway, and it is mainly associated with the liver and adipose tissue. All membrane-localized enzymes are coloured dark green in the image. First, dihydroxyacetone phosphate (or glycerone phosphate) from glycolysis is used by the cytosolic enzyme glycerol-3-phosphate dehydrogenase [NAD(+)] to synthesize sn-glycerol 3-phosphate. Second, the mitochondrial outer membrane enzyme glycerol-3-phosphate acyltransferase esterifies an acyl-group to the sn-1 position of sn-glycerol 3-phosphate to form 1-acyl-sn-glycerol 3-phosphate (lysophosphatidic acid or LPA). The next three steps are localized to the endoplasmic reticulum membrane. The enzyme 1-acyl-sn-glycerol-3-phosphate acyltransferase converts LPA into phosphatidic acid (1,2-diacyl-sn-glycerol 3-phosphate) by esterifying an acyl-group to the sn-2 position of the glycerol backbone. Next, magnesium-dependent phosphatidate phosphatase catalyzes the conversion of phosphatidic acid into diacylglycerol. Last, the enzyme diacylglycerol O-acyltransferase synthesizes triacylglycerol from diacylglycerol and a fatty acyl-CoA.

Reactions
1. NADH + Dihydroxyacetone phosphate + Hydrogen Ion => NAD + Glycerol 3-phosphate; catalysed by Glycerol-3-phosphate dehydrogenase [NAD(+)], cytoplasmic (Gpd1)
2. Glycerol 3-phosphate + cis-Vaccenoyl-CoA => Coenzyme A + LPA(18:1(11Z)/0:0); catalysed by Glycerol-3-phosphate acyltransferase 1, mitochondrial (Gpam)
3. Transport: LPA(18:1(11Z)/0:0) [Mitochondrial Outer Membrane] => LPA(18:1(11Z)/0:0) [Endoplasmic Reticulum Membrane]
4. Eicosatetraenoyl-CoA + LPA(18:1(11Z)/0:0) => Coenzyme A + PA(18:1(11Z)/20:4(8Z,11Z,14Z,17Z)); catalysed by 1-acyl-sn-glycerol-3-phosphate acyltransferase beta (Agpat2)
5. Water + PA(18:1(11Z)/20:4(8Z,11Z,14Z,17Z)) => DG(18:1(11Z)/20:4(8Z,11Z,14Z,17Z)/0:0) + Phosphate; catalysed by Phosphatidate phosphatase LPIN1 (Lpin1)
6. Clupanodonoyl-CoA + DG(18:1(11Z)/20:4(8Z,11Z,14Z,17Z)/0:0) => Coenzyme A + TG(18:1(11Z)/20:4(8Z,11Z,14Z,17Z)/22:5(7Z,10Z,13Z,16Z,19Z)); catalysed by Diacylglycerol O-acyltransferase 1 (Dgat1)

Linked pathways
Glycolysis via Dihydroxyacetone phosphate

Proteins
Diacylglycerol O-acyltransferase 1 (Dgat1, Q9Z2A7); Glycerol-3-phosphate acyltransferase 1, mitochondrial (Gpam, Q61586); Phosphatidate phosphatase LPIN1 (Lpin1, Q91ZP3); 1-acyl-sn-glycerol-3-phosphate acyltransferase beta (Agpat2, Q8K3K7); Glycerol-3-phosphate dehydrogenase [NAD(+)], cytoplasmic (Gpd1, P13707)

Metabolites
Clupanodonoyl-CoA; Coenzyme A; DG(18:1(11Z)/20:4(8Z,11Z,14Z,17Z)/0:0); Dihydroxyacetone phosphate; Eicosatetraenoyl-CoA; Glycerol 3-phosphate; Hydrogen Ion; LPA(18:1(11Z)/0:0); NAD; NADH; PA(18:1(11Z)/20:4(8Z,11Z,14Z,17Z)); Phosphate; TG(18:1(11Z)/20:4(8Z,11Z,14Z,17Z)/22:5(7Z,10Z,13Z,16Z,19Z)); Water; cis-Vaccenoyl-CoA

Pathway: De Novo Triacylglycerol Biosynthesis TG(18:1(11Z)/20:4(8Z,11Z,14Z,17Z)/22:5(7Z,10Z,13Z,16Z,19Z)) (SMP0066314, PW067324)